# One carbon pool by folate - Helicobacter pylori 2018
KEGG pathway hpw00670
Organism: Helicobacter pylori 2018 (Prokaryotes > Bacteria > Campylobacterota > Helicobacter)
The steps and any description are KEGG's general ones. This genome's genes are matched to them by orthology.
Class: Metabolism > Metabolism of cofactors and vitamins

## C1-unit interconversion, prokaryotes (module M00140, partly present)
1. Tetrahydrofolate <=> 5,10-Methylenetetrahydrofolate. 5,10-Methylenetetrahydrofolate + Glycine + H2O <=> Tetrahydrofolate + L-Serine (R00945, EC 2.1.2.1). Catalysed by glycine hydroxymethyltransferase: glyA (hp2018_0192).
2. 5,10-Methylenetetrahydrofolate <=> 5,10-Methenyltetrahydrofolate. 5,10-Methylenetetrahydrofolate + NADP+ <=> 5,10-Methenyltetrahydrofolate + NADPH (R01220, EC 1.5.1.5). Catalysed by methylenetetrahydrofolate dehydrogenase (NADP+) / methenyltetrahydrofolate cyclohydrolase: folD (hp2018_0566).
3. 5,10-Methenyltetrahydrofolate <=> 10-Formyltetrahydrofolate. 5,10-Methenyltetrahydrofolate + H2O <=> 10-Formyltetrahydrofolate + H+ (R01655, EC 3.5.4.9). Catalysed by methylenetetrahydrofolate dehydrogenase (NADP+) / methenyltetrahydrofolate cyclohydrolase: folD.
4. 10-Formyltetrahydrofolate <=> Tetrahydrofolate. Reaction R00943. No gene is listed for this step.

## Further reactions
- 5,10-Methylenetetrahydrofolate <=> Tetrahydrofolate. 5,10-Methylenetetrahydrofolate + dUMP + NADPH + H+ <=> Tetrahydrofolate + dTMP + NADP+ (R06613, EC 2.1.1.148). Catalysed by thymidylate synthase (FAD): thyX (hp2018_1467).
- Folinic acid => 5,10-Methenyltetrahydrofolate. ATP + Folinic acid + H+ <=> ADP + Orthophosphate + 5,10-Methenyltetrahydrofolate (R02301, EC 6.3.3.2). Catalysed by 5-formyltetrahydrofolate cyclo-ligase: hp2018_0743.
- 10-Formyltetrahydrofolate => Tetrahydrofolate. L-Methionyl-tRNA + 10-Formyltetrahydrofolate <=> Tetrahydrofolate + N-Formylmethionyl-tRNA (R03940, EC 2.1.2.9). Catalysed by methionyl-tRNA formyltransferase: hp2018_1098.
